A KEGG organism pathway
Organism: Coprinopsis cinerea (gray shag) (Eukaryotes > Fungi > Basidiomycetes > Agaricomycetes) (part 2 of 3)
The steps and any description are KEGG's general ones. This genome's genes are matched to them by orthology.

Further reactions
* 3-Oxo-OPC4-CoA <=> (+)-7-Isojasmonic acid CoA. (+)-7-Isojasmonic acid CoA + Acetyl-CoA <=> CoA + 3-Oxo-OPC4-CoA (R07899, EC 2.3.1.16). Catalysed by acetyl-CoA acyltransferase 1: CC1G_06261, CC1G_12895, CC1G_13647.
* L-Phenylalanine <=> trans-Cinnamate. L-Phenylalanine <=> trans-Cinnamate + Ammonia (R00697, EC 4.3.1.24). Catalysed by phenylalanine ammonia-lyase: CC1G_06838, CC1G_14161.
* 4-Coumarate <=> p-Coumaroyl-CoA. ATP + 4-Coumarate + CoA <=> AMP + Diphosphate + p-Coumaroyl-CoA (R01616, EC 6.2.1.12). Catalysed by 4-coumarate--CoA ligase: CC1G_01774, CC1G_05018, CC1G_05019, CC1G_05054, CC1G_12582, CC1G_13699.
* L-Glutamate <=> L-Glutamyl-tRNA(Glu). tRNA(Glu) + L-Glutamate + ATP <=> L-Glutamyl-tRNA(Glu) + Diphosphate + AMP (R05578, EC 6.1.1.17). Catalysed by glutamyl-tRNA synthetase: CC1G_01078, CC1G_02878.
* GTP <=> 2,5-Diamino-6-(5-phospho-D-ribosylamino)pyrimidin-4(3H)-one. GTP + 4 H2O <=> Formate + 2,5-Diamino-6-(5-phospho-D-ribosylamino)pyrimidin-4(3H)-one + 2 Orthophosphate (R00425, EC 3.5.4.25). Catalysed by GTP cyclohydrolase II: CC1G_00191.
* 5-Amino-6-(1-D-ribitylamino)uracil + L-3,4-Dihydroxybutan-2-one 4-phosphate <=> 6,7-Dimethyl-8-(D-ribityl)lumazine. 5-Amino-6-(1-D-ribitylamino)uracil + L-3,4-Dihydroxybutan-2-one 4-phosphate <=> 6,7-Dimethyl-8-(D-ribityl)lumazine + 2 H2O + Orthophosphate (R04457, EC 2.5.1.78). Catalysed by 6,7-dimethyl-8-ribityllumazine synthase: CC1G_01137.
* Riboflavin <=> FMN. ATP + Riboflavin <=> ADP + FMN (R00549, EC 2.7.1.26). Catalysed by riboflavin kinase: CC1G_00075.
* 4-Hydroxybenzoate + all-trans-Polyprenyl diphosphate <=> 4-Hydroxy-3-polyprenylbenzoate. all-trans-Polyprenyl diphosphate + 4-Hydroxybenzoate <=> 4-Hydroxy-3-polyprenylbenzoate + Diphosphate (R05000, EC 2.5.1.39). Catalysed by 4-hydroxybenzoate polyprenyltransferase: CC1G_07498, CC1G_11104, CC1G_11111, CC1G_14657.
* 2-Methoxy-6-all-trans-polyprenyl-1,4-benzoquinol <=> 5-Methoxy-2-methyl-3-(all-trans-polyprenyl)benzene-1,4-diol. S-Adenosyl-L-methionine + 2-Methoxy-6-all-trans-polyprenyl-1,4-benzoquinol <=> S-Adenosyl-L-homocysteine + 5-Methoxy-2-methyl-3-(all-trans-polyprenyl)benzene-1,4-diol (R09737, EC 2.1.1.201). Catalysed by 2-methoxy-6-polyprenyl-1,4-benzoquinol methylase: CC1G_03472.
* 5-Methoxy-2-methyl-3-(all-trans-polyprenyl)benzene-1,4-diol <=> 3-Demethylubiquinol. 5-Methoxy-2-methyl-3-(all-trans-polyprenyl)benzene-1,4-diol + Reduced acceptor + Oxygen <=> 3-Demethylubiquinol + Acceptor + H2O (R12067, EC 1.14.99.60). Catalysed by 3-demethoxyubiquinol 3-hydroxylase: CC1G_03799.
* D-Fructose 6-phosphate <=> D-Mannose 6-phosphate. D-Mannose 6-phosphate <=> D-Fructose 6-phosphate (R00772, EC 5.3.1.8). Catalysed by mannose-6-phosphate isomerase: CC1G_10440.
* D-Mannose 6-phosphate <=> D-Mannose 1-phosphate (R01818, EC 5.4.2.8). Catalysed by phosphomannomutase: CC1G_05690.
* D-Mannose 1-phosphate <=> GDP-mannose. GTP + D-Mannose 1-phosphate <=> Diphosphate + GDP-mannose (R00885, EC 2.7.7.13). Catalysed by mannose-1-phosphate guanylyltransferase: CC1G_02033.
* L-Methionine <=> S-Adenosyl-L-methionine. Orthophosphate + Diphosphate + S-Adenosyl-L-methionine <=> ATP + L-Methionine + H2O (R00177, EC 2.5.1.6). Catalysed by S-adenosylmethionine synthetase: CC1G_01221, CC1G_03549.
* L-Tryptophan <=> Tryptamine. L-Tryptophan <=> Tryptamine + CO2 (R00685, EC 4.1.1.105, 4.1.1.28). Catalysed by aromatic-L-amino-acid/L-tryptophan decarboxylase: CC1G_02020.
* Amylose <=> Starch (R02110, EC 2.4.1.18). Catalysed by 1,4-alpha-glucan branching enzyme: CC1G_01359.
* Chorismate <=> Prephenate (R01715, EC 5.4.99.5). Catalysed by chorismate mutase: CC1G_04977.
* Phenylpyruvate <=> L-Phenylalanine. L-Phenylalanine + 2-Oxoglutarate <=> Phenylpyruvate + L-Glutamate (R00694, EC 2.6.1.1, 2.6.1.9). Catalysed by histidinol-phosphate aminotransferase: CC1G_05314, CC1G_10890; aspartate aminotransferase, cytoplasmic: CC1G_04317; aspartate aminotransferase, mitochondrial: CC1G_06748.
* O-Acetyl-L-serine + Hydrogen sulfide <=> L-Cysteine. O-Acetyl-L-serine + Hydrogen sulfide <=> L-Cysteine + Acetate (R00897, EC 2.5.1.47). Catalysed by cysteine synthase: CC1G_03250, CC1G_06817; O-acetylhomoserine/O-acetylserine sulfhydrylase: CC1G_04699.
* Anhydromevalonyl-CoA + N5-Hydroxy-L-ornithine => N5-Anhydromevalonyl-N5-hydroxy-L-ornithine. N5-Hydroxy-L-ornithine + Anhydromevalonyl-CoA <=> N5-Anhydromevalonyl-N5-hydroxy-L-ornithine + CoA (R13753, EC 2.3.1.-). Catalysed by N5-hydroxy-L-ornithine N5-transacylase: CC1G_09435.
* L-Histidine => Hercynine. L-Histidine + 3 S-Adenosyl-L-methionine + H+ <=> Hercynine + 3 S-Adenosyl-L-homocysteine (R01169, EC 2.1.1.44). Catalysed by L-histidine Nalpha-methyltransferase / hercynylcysteine S-oxide synthase: CC1G_02949.
* N5-Acetyl-N5-hydroxy-L-ornithine => Ferricrocin. 3 N5-Acetyl-N5-hydroxy-L-ornithine + 2 Glycine + L-Serine <=> Ferricrocin (R13750). Catalysed by ferricrocin synthase: CC1G_04210.
* trans,trans-Farnesyl diphosphate <=> ditrans,polycis-Polyprenyl diphosphate. trans,trans-Farnesyl diphosphate + n Isopentenyl diphosphate <=> ditrans,polycis-Polyprenyl diphosphate + n Diphosphate (R05556, EC 2.5.1.87). Catalysed by ditrans,polycis-polyprenyl diphosphate synthase: CC1G_04052, CC1G_08115; dehydrodolichyl diphosphate syntase complex subunit NUS1: CC1G_12660.
* trans,trans-Farnesyl diphosphate <=> (+)-Germacrene A. trans,trans-Farnesyl diphosphate <=> (+)-Germacrene A + Diphosphate (R07649, EC 4.2.3.23). Catalysed by alpha-muurolene/germacrene-A/gamma-muurolene/(+)-delta-cadinol synthase: CC1G_12294.
* trans,trans-Farnesyl diphosphate <=> all-trans-Hexaprenyl diphosphate. trans,trans-Farnesyl diphosphate + 3 Isopentenyl diphosphate <=> all-trans-Hexaprenyl diphosphate + 3 Diphosphate (R09245, EC 2.5.1.83). Catalysed by hexaprenyl diphosphate synthase: CC1G_00492, CC1G_05865.
* trans,trans-Farnesyl diphosphate <=> S-Farnesyl protein. trans,trans-Farnesyl diphosphate + Protein-cysteine <=> S-Farnesyl protein + Diphosphate (R09844, EC 2.5.1.58). Catalysed by protein farnesyltransferase subunit beta: CC1G_05578; protein farnesyltransferase/geranylgeranyltransferase type-1 subunit alpha: CC1G_07486.
* S-Farnesyl protein <=> Protein C-terminal S-farnesyl-L-cysteine. S-Farnesyl protein + H2O <=> Protein C-terminal S-farnesyl-L-cysteine + Peptide (R09845, EC 3.4.24.84). Catalysed by STE24 endopeptidase: CC1G_04748; intramembrane prenyl-peptidase: CC1G_03088.
* Protein C-terminal S-farnesyl-L-cysteine <=> Protein C-terminal S-farnesyl-L-cysteine methyl ester. S-Adenosyl-L-methionine + Protein C-terminal S-farnesyl-L-cysteine <=> S-Adenosyl-L-homocysteine + Protein C-terminal S-farnesyl-L-cysteine methyl ester (R04496, EC 2.1.1.100). Catalysed by protein-S-isoprenylcysteine O-methyltransferase: CC1G_00396.
* Farnesylcysteine <=> 2-trans,6-trans-Farnesal. Farnesylcysteine + Oxygen + H2O <=> 2-trans,6-trans-Farnesal + L-Cysteine + Hydrogen peroxide (R09562, EC 1.8.3.5, 1.8.3.6). Catalysed by prenylcysteine oxidase / farnesylcysteine lyase: CC1G_01677.
* Lanosterol <=> 4,4-Dimethyl-5alpha-cholesta-8,14,24-trien-3beta-ol. Lanosterol + 6 Reduced ferredoxin + 6 H+ + 3 Oxygen <=> 4,4-Dimethyl-5alpha-cholesta-8,14,24-trien-3beta-ol + Formate + 6 Oxidized ferredoxin + 4 H2O (R12323, EC 1.14.15.36). Catalysed by sterol 14alpha-demethylase: CC1G_07605, CC1G_08364.
* Acetyl-CoA + Oxaloacetate <=> Citrate. ATP + Citrate + CoA <=> ADP + Orthophosphate + Acetyl-CoA + Oxaloacetate (R00352, EC 2.3.3.8). Catalysed by ATP citrate (pro-S)-lyase: CC1G_09654.
* Acetyl-CoA <=> Malonyl-CoA. ATP + Acetyl-CoA + HCO3- <=> ADP + Orthophosphate + Malonyl-CoA (R00742, EC 6.4.1.2). Catalysed by acetyl-CoA carboxylase / biotin carboxylase 1: CC1G_14835.
* Acetaldehyde <=> Acetate. Acetaldehyde + NAD+ + H2O <=> Acetate + NADH + H+ (R00710, EC 1.2.1.3). Catalysed by aldehyde dehydrogenase (NAD+): CC1G_04119, CC1G_05802, CC1G_05826, CC1G_05987, CC1G_07703, CC1G_14615; aldehyde dehydrogenase family 7 member A1: CC1G_06909.
* Acetate <=> Acetyl-CoA. ATP + Acetate + CoA <=> AMP + Diphosphate + Acetyl-CoA (R00235, EC 6.2.1.1). Catalysed by acetyl-CoA synthetase: CC1G_09467.
* Propanoyl-CoA + Acetyl-CoA <=> 2-Methylacetoacetyl-CoA. Propanoyl-CoA + Acetyl-CoA <=> CoA + 2-Methylacetoacetyl-CoA (R00927, EC 2.3.1.16). Catalysed by acetyl-CoA acyltransferase 1: CC1G_06261, CC1G_12895, CC1G_13647.
* cis-beta-D-Glucosyl-2-hydroxycinnamate <=> cis-2-Hydroxycinnamate. cis-beta-D-Glucosyl-2-hydroxycinnamate + H2O <=> cis-2-Hydroxycinnamate + D-Glucose (R04998, EC 3.2.1.21). Catalysed by beta-glucosidase: CC1G_09477; beta-glucosidase: CC1G_03784, CC1G_04900, CC1G_08721, CC1G_09146, CC1G_13671, CC1G_14674.
* trans-Cinnamate <=> Cinnamoyl-CoA. ATP + trans-Cinnamate + CoA <=> AMP + Diphosphate + Cinnamoyl-CoA (R02255, EC 6.2.1.12). Catalysed by 4-coumarate--CoA ligase: CC1G_01774, CC1G_05018, CC1G_05019, CC1G_05054, CC1G_12582, CC1G_13699.
* Malonyl-CoA <=> Dodecanoyl-[acyl-carrier protein]. Malonyl-CoA + Acetyl-CoA <=> Dodecanoyl-[acyl-carrier protein] (R11671). Catalysed by 3-oxoacyl-[acyl-carrier protein] reductase: CC1G_12152, CC1G_13586.
* 4-Hydroxybenzoate + all-trans-Nonaprenyl diphosphate <=> 3-Nonaprenyl-4-hydroxybenzoate. all-trans-Nonaprenyl diphosphate + 4-Hydroxybenzoate <=> Diphosphate + 3-Nonaprenyl-4-hydroxybenzoate (R07273, EC 2.5.1.39). Catalysed by 4-hydroxybenzoate polyprenyltransferase: CC1G_07498, CC1G_11104, CC1G_11111, CC1G_14657.
* L-Aspartate <=> Oxaloacetate. L-Aspartate + 2-Oxoglutarate <=> Oxaloacetate + L-Glutamate (R00355, EC 2.6.1.1). Catalysed by aspartate aminotransferase, cytoplasmic: CC1G_04317; aspartate aminotransferase, mitochondrial: CC1G_06748.
* Oxaloacetate <=> Phosphoenolpyruvate. ATP + Oxaloacetate <=> ADP + Phosphoenolpyruvate + CO2 (R00341, EC 4.1.1.49). Catalysed by phosphoenolpyruvate carboxykinase (ATP): CC1G_02063.
* Pyruvate <=> Phosphoenolpyruvate. ATP + Pyruvate <=> ADP + Phosphoenolpyruvate (R00200, EC 2.7.1.40). Catalysed by pyruvate kinase: CC1G_10283.
* Pyruvate <=> Acetyl-CoA. Pyruvate + CoA + NAD+ <=> Acetyl-CoA + CO2 + NADH + H+ (R00209, EC 1.2.1.104). Catalysed by pyruvate dehydrogenase E1 component subunit alpha: CC1G_09082; pyruvate dehydrogenase E1 component subunit beta: CC1G_00368; dihydrolipoyl dehydrogenase: CC1G_07310; pyruvate dehydrogenase E2 component (dihydrolipoyllysine-residue acetyltransferase): CC1G_06806.
* Caffeate <=> Caffeoyl-CoA. ATP + Caffeate + CoA <=> AMP + Diphosphate + Caffeoyl-CoA (R01943, EC 6.2.1.12). Catalysed by 4-coumarate--CoA ligase: CC1G_01774, CC1G_05018, CC1G_05019, CC1G_05054, CC1G_12582, CC1G_13699.
* Ferulate <=> Feruloyl-CoA. ATP + Ferulate + CoA <=> AMP + Diphosphate + Feruloyl-CoA (R02194, EC 6.2.1.12). Catalysed by 4-coumarate--CoA ligase: CC1G_01774, CC1G_05018, CC1G_05019, CC1G_05054, CC1G_12582, CC1G_13699.
* Sinapate <=> Sinapoyl-CoA. ATP + Sinapate + CoA <=> AMP + Diphosphate + Sinapoyl-CoA (R02221, EC 6.2.1.12). Catalysed by 4-coumarate--CoA ligase: CC1G_01774, CC1G_05018, CC1G_05019, CC1G_05054, CC1G_12582, CC1G_13699.
* 5-Hydroxyferulic acid <=> 5-Hydroxyferuloyl-CoA. 5-Hydroxyferulic acid + CoA + ATP <=> 5-Hydroxyferuloyl-CoA + AMP + Diphosphate (R06583, EC 6.2.1.12). Catalysed by 4-coumarate--CoA ligase: CC1G_01774, CC1G_05018, CC1G_05019, CC1G_05054, CC1G_12582, CC1G_13699.
* 3,4-Dihydroxy-L-phenylalanine <=> Dopamine. 3,4-Dihydroxy-L-phenylalanine <=> Dopamine + CO2 (R02080, EC 4.1.1.28). Catalysed by aromatic-L-amino-acid/L-tryptophan decarboxylase: CC1G_02020.
* Dopamine <=> 3,4-Dihydroxyphenylacetaldehyde. Dopamine + H2O + Oxygen <=> 3,4-Dihydroxyphenylacetaldehyde + Ammonia + Hydrogen peroxide (R04300, EC 1.4.3.21). Catalysed by primary-amine oxidase: CC1G_00597, CC1G_06947, CC1G_07935, CC1G_07936, CC1G_11177.
* L-Tyrosine <=> 3,4-Dihydroxy-L-phenylalanine. L-Tyrosine + Oxygen <=> 3,4-Dihydroxy-L-phenylalanine + H2O (R00731, EC 1.14.18.1). Catalysed by tyrosinase: CC1G_00591, CC1G_00628, CC1G_00642, CC1G_02471, CC1G_02744, CC1G_02758, CC1G_05029, CC1G_05599, CC1G_05636, CC1G_06016, CC1G_06017, CC1G_08048, CC1G_09596, CC1G_09997, CC1G_10006, CC1G_10470, CC1G_10864, CC1G_14163.
* L-Tyrosine <=> 3-(4-Hydroxyphenyl)pyruvate. L-Tyrosine + 2-Oxoglutarate <=> 3-(4-Hydroxyphenyl)pyruvate + L-Glutamate (R00734, EC 2.6.1.1, 2.6.1.9). Catalysed by histidinol-phosphate aminotransferase: CC1G_05314, CC1G_10890; aspartate aminotransferase, cytoplasmic: CC1G_04317; aspartate aminotransferase, mitochondrial: CC1G_06748.
* L-Tyrosine <=> Tyramine. L-Tyrosine <=> Tyramine + CO2 (R00736, EC 4.1.1.28). Catalysed by aromatic-L-amino-acid/L-tryptophan decarboxylase: CC1G_02020.
* Tyramine <=> Dopamine. Tyramine + Oxygen + NADH + H+ <=> Dopamine + NAD+ + H2O (R02383, EC 1.14.18.1). Catalysed by tyrosinase: CC1G_00591, CC1G_00628, CC1G_00642, CC1G_02471, CC1G_02744, CC1G_02758, CC1G_05029, CC1G_05599, CC1G_05636, CC1G_06016, CC1G_06017, CC1G_08048, CC1G_09596, CC1G_09997, CC1G_10006, CC1G_10470, CC1G_10864, CC1G_14163.
* Geranylgeranyl diphosphate <=> all-trans-Hexaprenyl diphosphate. Geranylgeranyl diphosphate + 2 Isopentenyl diphosphate <=> all-trans-Hexaprenyl diphosphate + 2 Diphosphate (R09246, EC 2.5.1.82). Catalysed by hexaprenyl diphosphate synthase: CC1G_00492, CC1G_05865.
* Dimethylallyl diphosphate <=> tRNA containing 6-isopentenyladenosine. Dimethylallyl diphosphate + tRNA adenine <=> Diphosphate + tRNA containing 6-isopentenyladenosine (R01122, EC 2.5.1.75). Catalysed by tRNA dimethylallyltransferase: CC1G_05191.
* Menaquinone <=> Menaquinol. Menaquinone + H+ + NADH <=> Menaquinol + NAD+ (R02964, EC 1.6.5.2). Catalysed by NAD(P)H dehydrogenase (quinone): CC1G_04039, CC1G_11359, CC1G_11360.
* Phylloquinol <=> Phylloquinone. Phylloquinone + NADH + H+ <=> Phylloquinol + NAD+ (R03816, EC 1.6.5.2). Catalysed by NAD(P)H dehydrogenase (quinone): CC1G_04039, CC1G_11359, CC1G_11360.
* L-Glutamate <=> 2-Oxoglutarate. 2 L-Glutamate + NAD+ <=> L-Glutamine + 2-Oxoglutarate + NADH + H+ (R00093, EC 1.4.1.14). Catalysed by glutamate synthase (NADH): CC1G_13933.
* 2-Oxoglutarate <=> (R)-2-Hydroxybutane-1,2,4-tricarboxylate. Acetyl-CoA + H2O + 2-Oxoglutarate <=> (R)-2-Hydroxybutane-1,2,4-tricarboxylate + CoA (R00271, EC 2.3.3.14). Catalysed by homocitrate synthase: CC1G_06438.
* (R)-2-Hydroxybutane-1,2,4-tricarboxylate <=> (Z)-But-1-ene-1,2,4-tricarboxylate. (R)-2-Hydroxybutane-1,2,4-tricarboxylate <=> (Z)-But-1-ene-1,2,4-tricarboxylate + H2O (R03444, EC 4.2.1.-). Catalysed by homoaconitase: CC1G_13670.
* 2-Oxoglutarate <=> Succinyl-CoA. 2-Oxoglutarate + CoA + NAD+ <=> Succinyl-CoA + CO2 + NADH + H+ (R08549, EC 1.2.1.105). Catalysed by 2-oxoglutarate dehydrogenase E1 component: CC1G_12439; dihydrolipoyl dehydrogenase: CC1G_07310; 2-oxoglutarate dehydrogenase E2 component (dihydrolipoamide succinyltransferase): CC1G_07689.
* L-Glutamate <=> L-Glutamyl 5-phosphate. ATP + L-Glutamate <=> ADP + L-Glutamyl 5-phosphate (R00239, EC 2.7.2.11). Catalysed by glutamate 5-kinase: CC1G_06076.
* L-Glutamate <=> N-Acetyl-L-glutamate. Acetyl-CoA + L-Glutamate <=> CoA + N-Acetyl-L-glutamate (R00259, EC 2.3.1.1). Catalysed by amino-acid N-acetyltransferase: CC1G_01743; glutamate N-acetyltransferase / amino-acid N-acetyltransferase: CC1G_08401.
* N-Acetyl-L-glutamate <=> N-Acetyl-L-glutamate 5-phosphate. ATP + N-Acetyl-L-glutamate <=> ADP + N-Acetyl-L-glutamate 5-phosphate (R02649, EC 2.7.2.8). Catalysed by N-acetyl-gamma-glutamyl-phosphate reductase / acetylglutamate kinase: CC1G_06506.
* Uroporphyrinogen I <=> Coproporphyrinogen I. Uroporphyrinogen I <=> Coproporphyrinogen I + 4 CO2 (R04972, EC 4.1.1.37). Catalysed by uroporphyrinogen decarboxylase: CC1G_01304.
* Coproporphyrinogen III <=> Coproporphyrin III. Coproporphyrinogen III + 3 Oxygen <=> Coproporphyrin III + 3 Hydrogen peroxide (R04178, EC 1.3.3.15). Catalysed by protoporphyrinogen/coproporphyrinogen III oxidase: CC1G_03377.
* Heme <=> Heme O. Heme + H2O + trans,trans-Farnesyl diphosphate <=> Heme O + Diphosphate (R07411, EC 2.5.1.141). Catalysed by heme o synthase: CC1G_12378.
* Heme O <=> Heme A. Heme O + H2O + 2 Acceptor <=> Heme A + 2 Reduced acceptor (R07412, EC 1.17.99.9). Catalysed by heme a synthase: CC1G_00134.
* Heme <=> Biliverdin. Heme + 6 Reduced ferredoxin + 3 Oxygen + 6 H+ <=> Biliverdin + Fe2+ + CO + 6 Oxidized ferredoxin + 3 H2O (R11579, EC 1.14.15.20). Catalysed by heme oxygenase (biliverdin-producing, ferredoxin): CC1G_11686.
* 3-Phospho-D-glycerate <=> 3-Phospho-D-glyceroyl phosphate. ATP + 3-Phospho-D-glycerate <=> ADP + 3-Phospho-D-glyceroyl phosphate (R01512, EC 2.7.2.3). Catalysed by phosphoglycerate kinase: CC1G_05205.
* 3-Phospho-D-glycerate <=> 3-Phosphonooxypyruvate. 3-Phospho-D-glycerate + NAD+ <=> 3-Phosphonooxypyruvate + NADH + H+ (R01513, EC 1.1.1.95). Catalysed by D-3-phosphoglycerate dehydrogenase / 2-oxoglutarate reductase: CC1G_10537.
* L-Serine <=> Pyruvate. L-Serine <=> Pyruvate + Ammonia (R00220, EC 4.3.1.17, 4.3.1.19). Catalysed by threonine dehydratase: CC1G_06863; L-serine/L-threonine ammonia-lyase: CC1G_03788.
* O-Phospho-L-serine <=> 3-Phosphonooxypyruvate. O-Phospho-L-serine + 2-Oxoglutarate <=> 3-Phosphonooxypyruvate + L-Glutamate (R04173, EC 2.6.1.52). Catalysed by phosphoserine aminotransferase: CC1G_11497.
* L-Serine <=> L-Cysteine. L-Serine + Hydrogen sulfide <=> L-Cysteine + H2O (R00891, EC 4.2.1.22). Catalysed by cystathionine beta-synthase: CC1G_00837.
* L-Serine <=> L-Cystathionine. L-Serine + L-Homocysteine <=> L-Cystathionine + H2O (R01290, EC 4.2.1.22). Catalysed by cystathionine beta-synthase: CC1G_00837.
* L-Cystathionine <=> L-Cysteine. L-Cystathionine + H2O <=> L-Cysteine + Ammonia + 2-Oxobutanoate (R01001, EC 4.4.1.1). Catalysed by cystathionine gamma-lyase: CC1G_02572.
* 2-Oxo-5-methylthiopentanoic acid <=> Homomethionine. 2-Oxo-5-methylthiopentanoic acid + L-Amino acid <=> Homomethionine + 2-Oxo acid (R08622, EC 2.6.1.-). Catalysed by branched-chain amino acid aminotransferase: CC1G_08649, CC1G_12167.
* L-Homocysteine <=> L-Methionine. 5-Methyltetrahydropteroyltri-L-glutamate + L-Homocysteine <=> Tetrahydropteroyltri-L-glutamate + L-Methionine (R04405, EC 2.1.1.14). Catalysed by 5-methyltetrahydropteroyltriglutamate--homocysteine methyltransferase: CC1G_00401.
* L-Homocysteine <=> L-Methionine. S-Methyl-L-methionine + L-Homocysteine <=> 2 L-Methionine (R11063, EC 2.1.1.10). Catalysed by homocysteine S-methyltransferase: CC1G_09320.
* 2-Phospho-D-glycerate <=> Phosphoenolpyruvate. 2-Phospho-D-glycerate <=> Phosphoenolpyruvate + H2O (R00658, EC 4.2.1.11). Catalysed by enolase 1/2/3: CC1G_00616.
* 2-Phospho-D-glycerate <=> 3-Phospho-D-glycerate (R01518, EC 5.4.2.12). Catalysed by 2,3-bisphosphoglycerate-independent phosphoglycerate mutase: CC1G_02768.
* Ammonia <=> L-Glutamine. L-Glutamine + H2O <=> L-Glutamate + Ammonia (R00256, EC 6.3.5.5). Catalysed by carbamoyl-phosphate synthase large subunit: CC1G_11823; carbamoyl-phosphate synthase small subunit: CC1G_01969; carbamoyl-phosphate synthase / aspartate carbamoyltransferase: CC1G_04764.
* L-Proline <=> (S)-1-Pyrroline-5-carboxylate. L-Proline + NAD+ <=> (S)-1-Pyrroline-5-carboxylate + NADH + H+ (R01248, EC 1.5.1.2). Catalysed by pyrroline-5-carboxylate reductase: CC1G_11521.
* L-Proline <=> (S)-1-Pyrroline-5-carboxylate. L-Proline + NADP+ <=> (S)-1-Pyrroline-5-carboxylate + NADPH + H+ (R01251, EC 1.5.1.2). Catalysed by pyrroline-5-carboxylate reductase: CC1G_11521.
* L-Proline <=> (S)-1-Pyrroline-5-carboxylate. L-Proline + Quinone <=> (S)-1-Pyrroline-5-carboxylate + Hydroquinone (R01253, EC 1.5.5.2). Catalysed by proline dehydrogenase: CC1G_13194.
* ATP + Glycerol <=> ADP + sn-Glycerol 3-phosphate (R00847, EC 2.7.1.30). Catalysed by glycerol kinase: CC1G_09006.
* Links sn-Glycerol 3-phosphate and Glycerol. sn-Glycerol 3-phosphate + H2O <=> Glycerol + Orthophosphate (R00841, EC 3.1.3.21). Catalysed by glycerol-1-phosphatase: CC1G_00147.
* ATP + Glycerone <=> ADP + Glycerone phosphate (R01011, EC 2.7.1.29). Catalysed by triose/dihydroxyacetone kinase / FAD-AMP lyase (cyclizing): CC1G_00858.
* ADP <=> ATP. ATP + H2O <=> ADP + Orthophosphate (R00086, EC 3.6.1.5). Catalysed by Golgi apyrase: CC1G_01031.
* Links 1-Acylglycerol and Glycerol. 1-Acylglycerol + H2O <=> Glycerol + Fatty acid (R01351, EC 3.1.1.23). Catalysed by acylglycerol lipase: CC1G_06874.
* Links D-Glyceraldehyde and D-Glycerate. D-Glyceraldehyde + NAD+ + H2O <=> D-Glycerate + NADH + H+ (R01752, EC 1.2.1.3). Catalysed by aldehyde dehydrogenase (NAD+): CC1G_04119, CC1G_05802, CC1G_05826, CC1G_05987, CC1G_07703, CC1G_14615; aldehyde dehydrogenase family 7 member A1: CC1G_06909.
* Links Glycerol and Glycerone. Glycerol + NADP+ <=> Glycerone + NADPH + H+ (R01039, EC 1.1.1.156). Catalysed by glycerol 2-dehydrogenase (NADP+): CC1G_10712.
* Links Triacylglycerol and 1,2-Diacyl-sn-glycerol. Triacylglycerol + H2O <=> 1,2-Diacyl-sn-glycerol + Fatty acid (R02250, EC 3.1.1.3). Catalysed by triacylglycerol lipase: CC1G_01764, CC1G_14976; lipase ATG15: CC1G_01017, CC1G_07089, CC1G_10393.
* 1,2-Diacyl-sn-glycerol <=> Phosphatidate. Phosphatidate + H2O <=> 1,2-Diacyl-sn-glycerol + Orthophosphate (R02239, EC 3.1.3.4). Catalysed by phosphatidate phosphatase LPIN: CC1G_01386; diacylglycerol diphosphate phosphatase / phosphatidate phosphatase: CC1G_00873, CC1G_03887, CC1G_11525.
* CDP-diacylglycerol <=> Phosphatidylserine. CDP-diacylglycerol + L-Serine <=> CMP + Phosphatidylserine (R01800, EC 2.7.8.8). Catalysed by CDP-diacylglycerol---serine O-phosphatidyltransferase: CC1G_11941.
* Phosphatidylserine <=> Phosphatidylethanolamine. Phosphatidylserine <=> Phosphatidylethanolamine + CO2 (R02055, EC 4.1.1.65). Catalysed by phosphatidylserine decarboxylase: CC1G_02871, CC1G_06249, CC1G_09044, CC1G_09208, CC1G_09235, CC1G_09237, CC1G_09238, CC1G_09240, CC1G_09241.
* Phosphatidylethanolamine <=> Phosphatidate. Phosphatidylethanolamine + H2O <=> Ethanolamine + Phosphatidate (R02051, EC 3.1.4.4). Catalysed by phospholipase D1/2: CC1G_02932, CC1G_07953.
* Phosphatidate <=> CDP-diacylglycerol. CTP + Phosphatidate <=> Diphosphate + CDP-diacylglycerol (R01799, EC 2.7.7.41). Catalysed by phosphatidate cytidylyltransferase: CC1G_06860.
* Phosphatidylcholine <=> Phosphatidate. Phosphatidylcholine + H2O <=> Phosphatidate + Choline (R01310, EC 3.1.4.4). Catalysed by phospholipase D1/2: CC1G_02932, CC1G_07953.
* Phosphatidate <=> 1-Acyl-sn-glycerol 3-phosphate. Phosphatidate + CoA <=> 1-Acyl-sn-glycerol 3-phosphate + Acyl-CoA (R02241, EC 2.3.1.51). Catalysed by lysophosphatidate acyltransferase: CC1G_01408; lysophospholipid acyltransferase: CC1G_08205.
* Links 1,2-Diacyl-sn-glycerol and Triacylglycerol. Phospholipid + 1,2-Diacyl-sn-glycerol <=> Lysophospholipid + Triacylglycerol (R05333, EC 2.3.1.158). Catalysed by phospholipid:diacylglycerol acyltransferase: CC1G_02002.
* 1,2-Diacyl-sn-glycerol <=> Phosphatidate. CTP + 1,2-Diacyl-sn-glycerol <=> CDP + Phosphatidate (R09944, EC 2.7.1.174). Catalysed by diacylglycerol kinase (CTP): CC1G_11851.
* Phosphatidylethanolamine <=> Phosphatidyl-N-methylethanolamine. S-Adenosyl-L-methionine + Phosphatidylethanolamine <=> S-Adenosyl-L-homocysteine + Phosphatidyl-N-methylethanolamine (R02056, EC 2.1.1.17). Catalysed by phosphatidylethanolamine/phosphatidyl-N-methylethanolamine N-methyltransferase: CC1G_08720; phosphatidylethanolamine N-methyltransferase: CC1G_01636.
* Phosphatidyl-N-methylethanolamine <=> Phosphatidyl-N-dimethylethanolamine. S-Adenosyl-L-methionine + Phosphatidyl-N-methylethanolamine <=> S-Adenosyl-L-homocysteine + Phosphatidyl-N-dimethylethanolamine (R03424, EC 2.1.1.71). Catalysed by phosphatidylethanolamine/phosphatidyl-N-methylethanolamine N-methyltransferase: CC1G_08720.
* Phosphatidyl-N-dimethylethanolamine <=> Phosphatidylcholine. S-Adenosyl-L-methionine + Phosphatidyl-N-dimethylethanolamine <=> S-Adenosyl-L-homocysteine + Phosphatidylcholine (R01320, EC 2.1.1.71). Catalysed by phosphatidylethanolamine/phosphatidyl-N-methylethanolamine N-methyltransferase: CC1G_08720.
* Phosphatidylethanolamine <=> 1,2-Diacyl-sn-glycerol. CDP-ethanolamine + 1,2-Diacyl-sn-glycerol <=> CMP + Phosphatidylethanolamine (R02057, EC 2.7.8.1). Catalysed by ethanolaminephosphotransferase: CC1G_08783.
* Phosphatidylserine <=> Phosphatidylethanolamine. Phosphatidylethanolamine + L-Serine <=> Phosphatidylserine + Ethanolamine (R07376, EC 2.7.8.29). Catalysed by phosphatidylserine synthase 2: CC1G_08005.
* ADP <=> ATP. ATP + NDP <=> ADP + Nucleoside triphosphate (R00331, EC 2.7.4.6). Catalysed by nucleoside-diphosphate kinase: CC1G_03855.
* L-Ornithine <=> L-Glutamate 5-semialdehyde. L-Ornithine + 2-Oxoglutarate <=> L-Glutamate 5-semialdehyde + L-Glutamate (R00667, EC 2.6.1.13). Catalysed by ornithine--oxo-acid transaminase: CC1G_01630.
* L-Glutamate 5-semialdehyde <=> L-Glutamyl 5-phosphate. L-Glutamate 5-semialdehyde + Orthophosphate + NADP+ <=> L-Glutamyl 5-phosphate + NADPH + H+ (R03313, EC 1.2.1.41). Catalysed by glutamate-5-semialdehyde dehydrogenase: CC1G_09001.
* N-Acetyl-L-glutamate 5-semialdehyde <=> N-Acetyl-L-glutamate 5-phosphate. N-Acetyl-L-glutamate 5-semialdehyde + Orthophosphate + NADP+ <=> N-Acetyl-L-glutamate 5-phosphate + NADPH + H+ (R03443, EC 1.2.1.38). Catalysed by N-acetyl-gamma-glutamyl-phosphate reductase / acetylglutamate kinase: CC1G_06506.
* L-Ornithine <=> Putrescine. L-Ornithine <=> Putrescine + CO2 (R00670, EC 4.1.1.17). Catalysed by ornithine decarboxylase: CC1G_08100.
* N-Methylputrescine <=> 1-Methylpyrrolinium. N-Methylputrescine + Oxygen + H+ <=> 1-Methylpyrrolinium + Hydrogen peroxide + Ammonia (R04027, EC 1.4.3.21). Catalysed by primary-amine oxidase: CC1G_00597, CC1G_06947, CC1G_07935, CC1G_07936, CC1G_11177.
* S-Adenosylmethioninamine + Putrescine <=> Spermidine. S-Adenosylmethioninamine + Putrescine <=> 5'-Methylthioadenosine + Spermidine (R01920, EC 2.5.1.16). Catalysed by spermidine synthase / saccharopine dehydrogenase (NADP+, L-glutamate-forming): CC1G_05582.
* sn-Glycerol 3-phosphate <=> Glycerone phosphate. sn-Glycerol 3-phosphate + FAD <=> Glycerone phosphate + FADH2 (R00848, EC 1.1.5.3). Catalysed by glycerol-3-phosphate dehydrogenase: CC1G_05387.
* sn-Glycerol 3-phosphate <=> 1-Acyl-sn-glycerol 3-phosphate. sn-Glycerol 3-phosphate + Acyl-CoA <=> 1-Acyl-sn-glycerol 3-phosphate + CoA (R00851, EC 2.3.1.15). Catalysed by glycerol-3-phosphate O-acyltransferase / dihydroxyacetone phosphate acyltransferase: CC1G_01994, CC1G_04274, CC1G_07278.
* D-Ribulose 5-phosphate <=> D-Xylulose 5-phosphate (R01529, EC 5.1.3.1). Catalysed by ribulose-phosphate 3-epimerase: CC1G_10281.
* 4-Hydroxy-3-polyprenylbenzoate <=> 3,4-Dihydroxy-5-polyprenylbenzoate. 4-Hydroxy-3-polyprenylbenzoate + 2 Reduced [2Fe-2S] ferredoxin + Oxygen + 2 H+ <=> 3,4-Dihydroxy-5-polyprenylbenzoate + 2 Oxidized [2Fe-2S] ferredoxin + H2O (R08770, EC 1.14.15.45). Catalysed by 4-hydroxy-3-polyprenylbenzoate 5-hydroxylase / 2-methoxy-6-polyprenylphenol 4-hydroxylase: CC1G_00949.

The pathway described above: Biosynthesis of secondary metabolites - Coprinopsis cinerea (gray shag)
KEGG pathway cci01110
